One subsystem of AGORA2 Streptococcus pneumoniae GA52306, a genome-scale metabolic model of Streptococcus pneumoniae GA52306, version 2.01: 13 reactions and 19 genes.

1. N-Acetylneuraminate lyase, EC 4.1.3.3
   N-acetylneuraminate => N-acetyl-D-mannosamine + Pyruvate  (cytosol)
   Genes: SPAR115_RS09405 or SPAR115_RS10920

2. N-Acetyl-D-Mannosamine Kinase, EC 2.7.1.60
   N-acetyl-D-mannosamine + ATP => N-acetyl-D-mannosamine 6-phosphate(2-) + ADP + H+  (cytosol)
   Genes: SPAR115_RS10915 or SPAR115_RS09375 or SPAR115_RS13555

3. N-acetylmannosamine 6-phosphate epimerase, EC 5.1.3.9
   N-acetyl-D-mannosamine 6-phosphate(2-) <=> N-acetyl-D-glucosamine 6-phosphate(2-)  (cytosol)
   Genes: SPAR115_RS09410 or SPAR115_RS10955

4. N-Acetylglucosamine-6-Phosphate Deacetylase, EC 3.5.1.25
   N-acetyl-D-glucosamine 6-phosphate(2-) + H2O => Acetate + D-Glucosamine 6-phosphate  (cytosol)
   Genes: SPAR115_RS13040

5. Glucosamine-6-Phosphate Deaminase, EC 3.5.99.6
   D-Glucosamine 6-phosphate + H2O => D-Fructose 6-phosphate + Ammonium  (cytosol)
   Genes: SPAR115_RS09740

6. Glutamine-Fructose-6-Phosphate Transaminase, EC 2.6.1.16
   D-Fructose 6-phosphate + L-glutamine => D-Glucosamine 6-phosphate + L-glutamate  (cytosol)
   Genes: 760856.3.288.peg

7. Hexosaminidase, EC 3.2.1.52
   N,N-diacetylchitobiose + H2O <=> 2 N-acetyl-D-glucosamine  (cytosol)
   Genes: SPAR115_RS14400 or SPAR115_RS15510

8. CMP Sialic Acid Synthase, EC 2.7.7.43
   N-acetylneuraminate + CTP => CMP-N-acetyl-beta-neuraminate(2-) + Diphosphate  (cytosol)
   Genes: SPAR115_RS09895

9. UDP-N-Acetylglucosamine Diphosphorylase, EC 2.7.7.23
   N-Acetyl-D-glucosamine 1-phosphate + H+ + UTP => Diphosphate + UDP-N-acetyl-alpha-D-glucosamine(2-)  (cytosol)
   Genes: 760856.3.954_5_4.peg

10. UDP-N-acetylglucosamine 2-epimerase, EC 5.1.3.14
   UDP-N-acetyl-alpha-D-glucosamine(2-) <=> UDP-N-acetyl-D-mannosamine  (cytosol)

11. beta-1,4-N-acetylmannosaminyltransferase, EC 2.4.1.187
   UDP-N-acetyl-D-mannosamine + Undecaprenyl diphospho N-acetyl-glucosamine <=> N-Acetyl-beta-D-mannosaminyl-1,4-N-acetyl-D- glucosaminyldiphosphoundecaprenol + H+ + UDP  (cytosol)

12. UDP-N-Acetylglucosamine 4-Epimerase, EC 5.1.3.7
   UDP-N-acetyl-alpha-D-glucosamine(2-) <=> UDP-N-acetyl-D-galactosamine(2-)  (cytosol)
   Genes: SPAR115_RS11875 or SPAR115_RS10630 or SPAR115_RS11695

13. UDP-N-acetylglucosamine 1-carboxyvinyltransferase (EC 2.5.1.7)
   Phosphoenolpyruvate + UDP-N-acetyl-alpha-D-glucosamine(2-) <=> phosphate + UDP-N-acetyl-3-O-(1-carboxyvinyl)-D-glucosamine  (cytosol)
   Genes: SPAR115_RS12515 or SPAR115_RS08330

Subsystem: Aminosugar metabolism